# Nucleotide excision repair - Pseudoalteromonas sp. MM1
KEGG pathway psmm03420
Organism: Pseudoalteromonas sp. MM1 (Prokaryotes > Bacteria > other Gammaproteobacteria > Pseudoalteromonas)
Genes are placed on KEGG's reference pathway by orthology. The organism may not use every step.
Class: Genetic Information Processing > Replication and repair

Genes
- mfd (PspMM1_13110): transcription-repair-coupling factor [K03723; EC 5.6.2.4]
- uvrA (PspMM1_03370): UvrABC system protein A [K03701]
- uvrB (PspMM1_20920): UvrABC system protein B [K03702]
- uvrC (PspMM1_12220): UvrABC system protein C [K03703]
- PspMM1_01290: DNA helicase [K03657; EC 5.6.2.4]
- polA (PspMM1_02840): DNA polymerase I [K02335; EC 2.7.7.7]
- ligA (PspMM1_21270): DNA ligase [K01972; EC 6.5.1.2]
